AGORA2 Acinetobacter baumannii IS 123: genome-scale metabolic model of Acinetobacter baumannii IS 123 (version 2.01)
AGORA2 reconstructs the metabolism of human-associated microbes: drafts from KBase/ModelSEED refined with the DEMETER pipeline (Heinken et al. 2023, PMID 36658342).

The model has 1547 reactions, 1360 metabolites and 800 genes. Metabolites by compartment: cytosol 1074, extracellular space 143, periplasm 143.

Subsystems (reactions, genes):
- Transport, periplasmatic: 306, 0
- Glycerophospholipid metabolism: 172, 23
- Exchange/demand reaction: 158, 105
- Fatty acid synthesis: 131, 24
- Nucleotide interconversion: 56, 31
- Valine, leucine, and isoleucine metabolism: 36, 43
- Lipopolysaccharide biosynthesis: 31, 11
- Cell wall biosynthesis: 31, 18
- Arginine and proline metabolism: 27, 33
- Glycolysis/gluconeogenesis: 25, 32
- Folate metabolism: 24, 20
- Ubiquinone and other terpenoid-quinone biosynthesis: 23, 9
- Methionine and cysteine metabolism: 21, 25
- Glycine, serine, alanine, and threonine metabolism: 21, 26
- Citric acid cycle: 19, 22
- Reactions with no subsystem: 19, 7
- Pyruvate metabolism: 18, 23
- Peptide metabolism: 18, 6
- NAD metabolism: 18, 18
- Phenylalanine metabolism: 18, 23
- Pentose phosphate pathway: 17, 16
- Histidine metabolism: 17, 20
- Biotin metabolism: 15, 7
- Terpenoid backbone biosynthesis: 14, 8
- Glyoxylate and dicarboxylate metabolism: 14, 15
- Vitamin B12 metabolism: 13, 7
- Thiamine metabolism: 13, 13
- Vitamin B2 metabolism: 13, 13
- Butanoate metabolism: 12, 21
- Purine catabolism: 12, 12
- Purine synthesis: 12, 11
- Benzoate degradation: 11, 17
- Lysine metabolism: 11, 16
- Tryptophan metabolism: 11, 21
- CoA synthesis: 11, 9
- Vitamin B6 metabolism: 10, 10
- Alanine and aspartate metabolism: 10, 19
- Glutamate metabolism: 9, 12
- Pyrimidine synthesis: 9, 17
- Heme synthesis: 9, 8
- Tyrosine metabolism: 8, 14
- Propanoate metabolism: 8, 8
- Fatty acid oxidation: 8, 11
- Sulfur metabolism: 8, 13
- Pyrimidine catabolism: 8, 5
- Glutathione metabolism: 7, 10
- Urea cycle: 7, 10
- Aminosugar metabolism: 7, 8
- Drug metabolism: 6, 3
- Beta-alanine metabolism: 5, 7
- Ascorbate and aldarate metabolism: 5, 4
- Unassigned: 5, 5
- Naphthalene degradation: 4, 3
- Others: 4, 8
- Pentose and glucuronate interconversions: 3, 6
- Tetrahydrobiopterin metabolism: 3, 3
- Cholesterol metabolism: 3, 2
- Fructose and mannose metabolism: 3, 4
- Nucleotide salvage pathway: 3, 2
- Inositol phosphate metabolism: 3, 1
- Nitrogen metabolism: 3, 2
- ROS detoxification: 3, 8
- Polycyclic aromatic hydrocarbon degradation: 2, 2
- Nucleotide sugar metabolism: 2, 0
- Galactose metabolism: 2, 4
- tRNA Charging: 2, 2
- Starch and sucrose metabolism: 2, 2
- Carbon fixation pathways in prokaryotes: 1, 6
- Aminobenzoate degradation: 1, 1
- Phosphonate and phosphinate metabolism: 1, 1
- Miscellaneous: 1, 2
- Biosynthesis of siderophore group nonribosomal peptides: 1, 1
- Transport, extracellular: 1, 1
- Aminophosphonate metabolism: 1, 1
- Oxidative phosphorylation: 1, 1